Purine metabolism in an organism or community that the file does not name
Subsystem of SRR9220238.asm1 (Gibbons-Lab/2021_microbiome_course_data), a genome-scale metabolic model of an organism or community that the file does not name. It holds 11 reactions and 8 genes.
The model file names no subsystems; reactions are grouped by the subsystem or pathway that their identifiers have in BiGG, VMH, KEGG or MetaCyc, so a group may be only a fragment of its pathway.

- DGDP + H+ + Phosphoenolpyruvate => DGTP + Pyruvate in the cytosol. DGTP:pyruvate 2-O-phosphotransferase, cytosol (EC 2.7.1.40), encoded by k141_22_238.
- ATP + Reduced FMN => DATP + FMN C17H19N4O9P + H2O in the cytosol. ANTDR, encoded by k141_15_253.
- ADP + ATP + 4 H+ => P1,P3-Bis(5-adenosyl) triphosphate + Diphosphate in the cytosol. AP3S, encoded by k141_23_63.
- H2O + P1,P3-Bis(5-adenosyl) triphosphate => ADP + AMP + 5 H+ in the cytosol. TPHAP, no gene assigned.
- ATP + Deoxyguanosine => ADP + DGMP + H+ in the cytosol. Deoxyguanosine kinase (EC 2.7.1.113, 2.7.1.145, 2.7.1.74), encoded by k141_22_82.
- ATP + GTP + 6 H+ => AMP + PppGpp in the cytosol. GDPDPKE, encoded by k141_15_36 or k141_15_66.
- H2O + PppGpp => 8 H+ + Phosphate + Guanosine 3',5'-bis(diphosphate) in the cytosol. GDTPR, encoded by k141_15_66 or k141_22_207.
- H2O + PppGpp => GTP + 7 H+ + Diphosphate in the cytosol. PPGPPDPE, encoded by k141_15_36.
- Guanosine + H2O => Guanine + D-Ribose in the cytosol. Ribosylpyrimidine nucleosidase (EC 3.2.2.1, 3.2.2.8), encoded by k141_22_59.
- Reduced FMN + GTP => DGTP + FMN C17H19N4O9P + H2O in the cytosol. RNTR2_2, encoded by k141_15_253.
- DADP + H+ + Phosphoenolpyruvate => DATP + Pyruvate in the cytosol. DATP:pyruvate O2-phosphotransferase Purine metabolism EC:2.7.1.40, encoded by k141_22_238.

Genes: k141_22_238, k141_15_253, k141_23_63, k141_22_82, k141_15_36, k141_15_66, k141_22_207, k141_22_59